One subsystem of allWorkspace (diCenzo-Lab/011_2023_Soybean_FBA), a genome-scale metabolic model of an organism or community that the file does not name: 3 reactions and 3 genes.
The model file names no subsystems; reactions are grouped by the subsystem or pathway that their identifiers have in BiGG, VMH, KEGG or MetaCyc, so a group may be only a fragment of its pathway.

1. Bacteroid_FDXNH
   2 Bacteroid_MNXM169 + 2 Bacteroid_MNXM1 -> 2 Bacteroid_MNXM178 + 2 Bacteroid_MNXM195  (extracellular space)
   Genes: Bacteroid_bll6944

2. Bacteroid_MTHFR3
   Bacteroid_5mthf + Bacteroid_nadp <-> 2 Bacteroid_h + Bacteroid_mlthf + Bacteroid_nadph  (cytosol)
   Genes: Bacteroid_bll1419

3. Bacteroid_SGLYAT
   Bacteroid_glx + Bacteroid ser L <-> Bacteroid_gly + Bacteroid_hpyr  (cytosol)
   Genes: Bacteroid_bll6037

Genes: Bacteroid_bll6944, Bacteroid_bll1419, Bacteroid_bll6037

Subsystem: bja00680